Path2Models BMID000000141956: Reactions with no subsystem (part 3 of 4)
Organism: Methylobacillus flagellatus (strain KT / ATCC 51484 / DSM 6875)
637 reactions and 429 genes.

reaction | equation | compartment | EC | gene rule | PMID
MNXR63500_i | 2 a small subunit of molybdopterin synthase + molybdopterin(3-) <=> 2 a thiocarboxylated small subunit of molybdopterin synthase + precursor Z + H2O | intracellular | 2.8.1.12 | MetaCyc_GHWJ_1291_MONOMER or MetaCyc_GHWJ_1292_MONOMER | -
MNXR9544_i | diphosphate(3-) + precursor Z <=> GTP | intracellular | 4.1.99.18 | MetaCyc_GHWJ_580_MONOMER | -
MNXR62633_i | H(+) + L-cysteine zwitterion + a sulfur acceptor <=> L-alanine zwitterion + S-sulfanyl-[acceptor] | intracellular | 2.8.1.7 | MetaCyc_GHWJ_832_MONOMER | -
MNXR49832_i | L-cysteine zwitterion + a [ThiI sulfur-carrier protein]-L-cysteine <=> a [ThiI sulfur-carrier protein]-S-sulfanylcysteine + L-alanine zwitterion | intracellular | 2.8.1.7 | MetaCyc_GHWJ_832_MONOMER | -
MNXR24016_i | a ThiI sulfur-carrier protein + AMP + a thiocarboxy-adenylated-[ThiS-Protein] <=> a [ThiI sulfur-carrier protein]-S-sulfanylcysteine + a carboxy-adenylated-[ThiS sulfur-carrier protein] | intracellular | - | - | -
MNXR24017_i | diphosphate(3-) + a carboxy-adenylated-[ThiS sulfur-carrier protein] <=> a ThiS sulfur-carrier protein + ATP | intracellular | 2.7.7.73 | - | -
MNXR24802_i | 2-iminoacetate + 1-deoxy-D-xylulose 5-phosphate(2-) + a thiocarboxy-adenylated-[ThiS-Protein] <=> a ThiS sulfur-carrier protein + 2 H2O + (R,Z)- 2-(2-carboxy-4-methylthiazol-5(2H)-ylidene)ethyl phosphate | intracellular | 2.8.1.10 | MetaCyc_GHWJ_2697_MONOMER | -
MNXR4115_i | H(+) + precorrin-3A(7-) + S-adenosyl-L-homocysteine <=> S-adenosyl-L-methionine + precorrin-2(7-) | intracellular | 2.1.1.130 | MetaCyc_GHWJ_339_MONOMER | -
S-Adenosyl-L-methionine:unsaturated-phospholipid methyltransferase (cyclizing) | H(+) + S-adenosyl-L-homocysteine + a phospholipid cyclopropane fatty acid <=> a phospholipid olefinic fatty acid + S-adenosyl-L-methionine | intracellular | 2.1.1.79 | MetaCyc_GHWJ_1719_MONOMER | -
MNXR49698_i | S-adenosyl-L-homocysteine + a methylated methyl acceptor <=> S-adenosyl-L-methionine + a demethylated methyl acceptor | intracellular | 2.1.1.- | - | -
MNXR63742_i | H(+) + S-adenosyl-L-homocysteine + tacrolimus (anhydrous) <=> 31-O-desmethylFK-506 + S-adenosyl-L-methionine | intracellular | - | MetaCyc_GHWJ_787_MONOMER or MetaCyc_GHWJ_2708_MONOMER | -
MNXR63937_i | S-adenosyl-L-homocysteine + a protein containing methylthiolated aspartate <=> S-adenosyl-L-methionine + protein polypeptide chain | intracellular | - | MetaCyc_GHWJ_1635_MONOMER | -
L-Leucyl-tRNA:protein leucyltransferase | Leu-tRNA(Leu) + protein polypeptide chain <=> L-leucyl-protein + polynucleotide | intracellular | 2.3.2.6 | MetaCyc_GHWJ_955_MONOMER or MetaCyc_GHWJ_1099_MONOMER | -
MNXR61873_i | H2O + N-substituted aminoacyl-tRNA <=> an N-substituted amino acid + polynucleotide | intracellular | 3.1.1.29 | MetaCyc_GHWJ_698_MONOMER | -
MNXR63935_i | Dimethylallyl diphosphate + polynucleotide <=> diphosphate(3-) + a tRNA containing N6-dimethylallyladenosine | intracellular | 2.5.1.75 | MetaCyc_GHWJ_1417_MONOMER | -
MNXR3900_i | H2O + dATP <=> H(+) + diphosphate(3-) + dAMP | intracellular | 3.6.1.- | MetaCyc_GHWJ_2441_MONOMER | -
MNXR63860_i | H(+) + MoO2-molybdopterin cofactor + GTP <=> diphosphate(3-) + Mo(VI)-molybdopterin guanine dinucleotide | intracellular | 2.7.7.77 | MetaCyc_GHWJ_2353_MONOMER or MetaCyc_GHWJ_2354_MONOMER | -
MNXR24870_i | diphosphate(3-) + a uridylylated PII protein <=> a PII protein + UTP (3-) | intracellular | 2.7.7.59 | MetaCyc_GHWJ_1569_MONOMER | -
MNXR24364_i | H2O + an oxidized flavodoxin + dUTP(3-) <=> UTP (3-) + a reduced flavodoxin | intracellular | - | - | -
RXN-13836 | a 7-hydroxy-long-chain acyl-[acp]: + a reduced flavodoxin + dioxygen <=> a 7,8-dihydroxy-long-chain acyl-[acp]: + an oxidized flavodoxin + H2O | intracellular | - | - | -
RXN-13835 | acyl-[acyl-carrier protein] + a reduced flavodoxin + dioxygen <=> a 7-hydroxy-long-chain acyl-[acp]: + an oxidized flavodoxin + H2O | intracellular | - | - | -
MNXR24366_i | H2O + dGTP(3-) + an oxidized flavodoxin <=> a reduced flavodoxin + GTP | intracellular | - | - | -
MNXR24365_i | H2O + dATP + an oxidized flavodoxin <=> ATP + a reduced flavodoxin | intracellular | - | - | -
MNXR24363_i | H2O + dCTP(3-) + an oxidized flavodoxin <=> a reduced flavodoxin + CTP(3-) | intracellular | - | - | -
MNXR63932_i | H(+) + a 1,2-diacylglycerol-3-phosphate + CTP(3-) <=> diphosphate(3-) + a CDP-2,3,4-saturated-diacylglycerol | intracellular | 2.7.7.41 | MetaCyc_GHWJ_1562_MONOMER | -
MNXR62071_i | ATP + messenger RNA <=> diphosphate(3-) + messenger RNA | intracellular | 2.7.7.19 | MetaCyc_GHWJ_622_MONOMER | -
MNXR63945_i | H(+) + diphosphate(3-) + GTP <=> H(+) + guanosine 3'-diphosphate 5'-triphosphate + H2O | intracellular | 3.1.7.2 | MetaCyc_GHWJ_51_MONOMER | -
MNXR21418_i | a carboxy-adenylated small subunit of molybdopterin synthase + diphosphate(3-) <=> a small subunit of molybdopterin synthase + ATP | intracellular | 2.7.7.80 | - | -
MNXR63502_i | H(+) + ATP + molybdopterin(3-) <=> diphosphate(3-) + adenylyl-molybdopterin | intracellular | 2.7.7.75 | MetaCyc_GHWJ_596_MONOMER | -
adenylyl-molybdopterin:molybdate molybdate transferase (AMP-forming) | H(+) + molybdic acid + adenylyl-molybdopterin <=> 3 H(+) + AMP + H2O + MoO2-molybdopterin cofactor | intracellular | 2.10.1.1 | MetaCyc_GHWJ_2355_MONOMER | -
MNXR14612_i | diphosphate(3-) + RNA <=> RNA + ribonucleoside triphosphate | intracellular | 2.7.7.48, 2.7.7.6 | MetaCyc_GHWJ_229_MONOMER or MetaCyc_GHWJ_289_MONOMER or MetaCyc_GHWJ_290_MONOMER or MetaCyc_GHWJ_321_MONOMER | -
MNXR61660_i | RNA + H2O <=> a 3' phosphooligonucleotide + nucleoside 3'-phosphate | intracellular | 3.1.27.1, 3.1.27.5 | MetaCyc_GHWJ_2169_MONOMER or MetaCyc_GHWJ_1263_MONOMER | -
MNXR17217_i | RNA + ribonucleoside diphosphate <=> RNA + phosphate | intracellular | 2.7.7.56, 2.7.7.8 | MetaCyc_GHWJ_44_MONOMER or MetaCyc_GHWJ_77_MONOMER | -
ATP:nucleoside-diphosphate phosphotransferase | H(+) + ATP + ribonucleoside diphosphate <=> ribonucleoside triphosphate + ADP | intracellular | 2.7.4.6 | MetaCyc_GHWJ_1663_MONOMER | -
MNXR20434_i | ATP + a glutamine synthase <=> diphosphate(3-) + adenylyl-glutamine synthase | intracellular | 2.7.7.42 | MetaCyc_GHWJ_1767_MONOMER | -
MNXR20784_i | H(+) + canavaninosuccinate + diphosphate(3-) + AMP <=> O-ureidohomoserine + ATP + L-aspartate(1-) | intracellular | 6.3.4.5 | MetaCyc_GHWJ_1749_MONOMER | -
N-Acyl-L-aspartate amidohydrolase | H2O + N-acyl-L-aspartic acid <=> L-aspartate(1-) + fatty acid anion | intracellular | 3.5.1.15 | MetaCyc_GHWJ_1385_MONOMER | -
Monocarboxylic acid amide amidohydrolase | H2O + monocarboxylic acid amide <=> H(+) + NH4(+) + fatty acid anion | intracellular | 3.5.1.4 | MetaCyc_GHWJ_481_MONOMER | -
MNXR24226_i | H(+) + NH4(+) <=> NH4(+) | intracellular | - | - | -
MNXR62931_i | H(+) + 2-iminoacetate + H2O <=> NH4(+) + glyoxylate | intracellular | 1.4.3.19 | - | -
MNXR23967_i | H2O + ammoniodiacetate <=> 2 H(+) + glycine + glyoxylate | intracellular | - | - | -
MNXR61836_i | H(+) + glycine + succinyl-CoA <=> CoA + CO(2) + 5-aminolevulinate | intracellular | 2.3.1.37 | MetaCyc_GHWJ_2220_MONOMER | -
MNXR24112_i | H(+) + pyruvate + a [pyruvate dehydrogenase E2 protein] N6-lipoyl-L-lysine <=> CO(2) + a [pyruvate dehydrogenase E2 protein] N6-S-acetyldihydrolipoyl-L-lysine | intracellular | 1.2.4.1 | MetaCyc_GHWJ_2125_MONOMER | -
MNXR62612_i | Thiamine diphosphate + a [pyruvate dehydrogenase E2 protein] N6-S-acetyldihydrolipoyl-L-lysine <=> a [pyruvate dehydrogenase E2 protein] N6-lipoyl-L-lysine + 2-Hydroxyethyl-ThPP | intracellular | - | MetaCyc_GHWJ_2125_MONOMER | -
2-Acetolactate pyruvate-lyase (carboxylating) | pyruvate + 2-Hydroxyethyl-ThPP <=> H(+) + 2-acetyllactate + Thiamine diphosphate | intracellular | 2.2.1.6 | Mfla_2119 or Mfla_2120 | -
MNXR63219_i | H(+) + a 2(R)-hydroperoxy fatty acid <=> CO(2) + H2O + fatty aldehyde | intracellular | - | - | -
3-methyl-2-oxobutanoate:NAD+ oxidoreductase (CoA-mehtylpropanoylating) | CoA + 3-methyl-2-oxobutanoate + NAD(+) <=> NADH(2-) + CO(2) + isobutyryl-CoA | intracellular | 1.2.1.25 | MetaCyc_GHWJ_2190_MONOMER | -
MNXR37790_i | a 3-oxo-petroslinoyl-[acp] + CO(2) + holo-[acyl-carrier protein] <=> a Δ4-hexadecenoyl-[acp] + a malonyl-[acp] | intracellular | - | - | -
Cyanate aminohydrolase | H(+) + 2 CO(2) + NH4(+) <=> 3 H(+) + isocyanic acid + bicarbonate | intracellular | 4.2.1.104 | MetaCyc_GHWJ_2226_MONOMER | -
MNXR20175_i | H(+) + a carboxylated-biotinylated [BCCP dimer] + ADP + phosphate <=> ATP + bicarbonate + a biotinylated [BCCP dimer] | intracellular | 6.3.4.14 | MetaCyc_GHWJ_25_MONOMER | -
MNXR63875_i | a biotinylated [BCCP dimer] + malonyl-CoA <=> a carboxylated-biotinylated [BCCP dimer] + acetyl-CoA(4-) | intracellular | 6.4.1.2 | MetaCyc_GHWJ_1737_MONOMER or MetaCyc_GHWJ_1548_MONOMER | -
MNXR63950_i | CoA + 3-oxo-5,6-dehydrosuberyl-CoA <=> acetyl-CoA(4-) + 2,3-dehydroadipyl-CoA | intracellular | 2.3.1.16, 2.3.1.n11 | - | -
MNXR63951_i | H2O + 2,3-dehydroadipyl-CoA <=> 3-hydroxyadipyl-CoA | intracellular | 4.2.1.17 | MetaCyc_GHWJ_2718_MONOMER | -
MNXR63213_i | CoA + 3-oxoadipyl-CoA(5-) <=> acetyl-CoA(4-) + succinyl-CoA | intracellular | 2.3.1.174 | - | -
MNXR64187_i | ADP + phosphate + succinyl-CoA <=> CoA + succinate(2-) + ATP | intracellular | 6.2.1.5 | MetaCyc_GHWJ_1934_MONOMER or MetaCyc_GHWJ_1935_MONOMER | -
MNXR52112_i | succinate(2-) + a menaquinone <=> a menaquinol + fumarate(2-) | intracellular | 1.3.5.4 | MetaCyc_GHWJ_1022_MONOMER | -
MNXR63934_i | protoporphyrinogen(2-) + 3 a menaquinone <=> 3 a menaquinol + Protoporphyrin | intracellular | 1.3.5.3 | - | -
MNXR52452_i | a menaquinol + oxaloacetate <=> a menaquinone + (S)-malate | intracellular | 1.1.5.4 | - | -
MNXR22505_i | L-canavanine + fumarate(2-) <=> canavaninosuccinate | intracellular | 4.3.2.1 | MetaCyc_GHWJ_39_MONOMER | -
MNXR64196_i | H2O + (S)-2,3,4,5-tetrahydrodipicolinate(2-) + succinyl-CoA <=> CoA + L-2-succinylamino-6-oxoheptanedioate(3-) | intracellular | 2.3.1.117 | MetaCyc_GHWJ_1912_MONOMER | -
MNXR61879_i | H(+) + CoA + N(2)-(3-carboxylatopropionyl)-L-arginine(1-) <=> L-argininium(1+) + succinyl-CoA | intracellular | 2.3.1.109 | - | -
MNXR61980_i | CoA + O-succinyl-L-homoserinate(1-) <=> L-homoserine zwitterion + succinyl-CoA | intracellular | 2.3.1.46 | - | -
MNXR62028_i | CoA + 2-methylacetoacetyl-CoA(4-) <=> acetyl-CoA(4-) + propanoyl-CoA | intracellular | 2.3.1.9 | - | -
MNXR22800_i | 2 a biotinylated [BCCP monomer] <=> a biotinylated [BCCP dimer] | intracellular | - | - | -
MNXR20554_i | (S)-3-methyl-2-oxovalerate + an [apo BCAA dehydrogenase E2 protein] N6-lipoyl-L-lysine <=> [lipoamide acyltransferase] N6-S-[2-methylbutanoyl]dihydrolipoyl-L-lysine + CO(2) | intracellular | 1.2.4.4 | - | -
MNXR37192_i | 2-methylbutanoyl-CoA + an [apo BCAA dehydrogenase E2 protein] N6-dihydrolipoyl-L-lysine <=> [lipoamide acyltransferase] N6-S-[2-methylbutanoyl]dihydrolipoyl-L-lysine + CoA | intracellular | 2.3.1.168 | - | -
MNXR55114_i | H(+) + 5-phosphoribosyl diphosphate + 4-aminobenzoate <=> diphosphate(3-) + CO(2) + 4-(β-D-ribofuranosyl)aminobenzene-5'-phosphate | intracellular | 2.4.2.- | MetaCyc_GHWJ_1702_MONOMER | -
(S)-3-methyl-2-oxopentanoate:NAD+ 2-oxidoreductase (CoA-methylbutanoylating) | CoA + (S)-3-methyl-2-oxovalerate + NAD(+) <=> NADH(2-) + CO(2) + 2-methylbutanoyl-CoA | intracellular | 1.2.1.-, 1.2.1.25 | MetaCyc_GHWJ_2126_MONOMER | -
MNXR36760_i | an oxidized electron-transfer flavoprotein + 2-methylbutanoyl-CoA <=> a reduced electron-transfer flavoprotein + 2-methylbut-2-enoyl-CoA | intracellular | 1.3.8.5 | - | -
MNXR64201_i | H2O + 2-methylbut-2-enoyl-CoA <=> 2-methyl-3-hydroxybutyryl-CoA | intracellular | 4.2.1.17 | MetaCyc_GHWJ_2718_MONOMER | -
MNXR61443_i | H(+) + NADH(2-) + 2-methylacetoacetyl-CoA(4-) <=> 2-methyl-3-hydroxybutyryl-CoA + NAD(+) | intracellular | 1.1.1.178 | MetaCyc_GHWJ_1542_MONOMER | -
MNXR62429_i | H(+) + NADH(2-) + acetoacetyl-CoA <=> (S)-3-hydroxybutanoyl-CoA(4-) + NAD(+) | intracellular | 1.1.1.35 | - | -
L-Histidinol:NAD+ oxidoreductase | 3 H(+) + 2 NADH(2-) + L-histidine zwitterion <=> L-histidinol(1+) + H2O + 2 NAD(+) | intracellular | 1.1.1.23 | MetaCyc_GHWJ_260_MONOMER | -
MNXR61938_i | DNA + NAD(+) + (deoxynucleotides)(m) <=> AMP + beta-nicotinamide D-ribonucleotide + (deoxynucleotides)(m) | intracellular | 6.5.1.2 | MetaCyc_GHWJ_1437_MONOMER | -
MNXR37719_i | 5,6,7,8-tetrahydrobiopterin + NAD(+) <=> H(+) + NADH(2-) + 7,8-dihydrobiopterin | intracellular | 1.5.1.- | - | -
MNXR37718_i | 4a-hydroxytetrahydrobiopterin <=> H2O + 7,8-dihydrobiopterin | intracellular | 4.2.1.96 | MetaCyc_GHWJ_1687_MONOMER | -
MNXR26379_i | 2 H(+) + NADH(2-) + urate <=> 9H-xanthine + H2O + NAD(+) | intracellular | 1.17.1.4 | - | -
MNXR23934_i | H(+) + NADH(2-) + a trans-octadec-2-enoyl-[acp] <=> a stearoyl-[acp] + NAD(+) | intracellular | 1.3.1.9 | - | -
MNXR63775_i | H2O + a stearoyl-[acp] <=> H(+) + stearate + holo-[acyl-carrier protein] | intracellular | 3.1.2.14 | - | -
acyl-ACP:1-acyl-sn-glycerol-3-phosphate 2-O-acyltransferase | a 1,2-diacylglycerol-3-phosphate + holo-[acyl-carrier protein] <=> 1-acyl-sn-glycerol 3-phosphate + acyl-[acyl-carrier protein] | intracellular | 2.3.1.51 | - | -
MNXR38093_i | H(+) + UDP-2,3-bis(3-hydroxytetradecanoyl)-D-glucosamine(2-) + holo-[acyl-carrier protein] <=> UDP-3-O-[(3R)-3-hydroxytetradecanoyl]-D-glucosamine(1-) + an (3R)-3-hydroxymyristoyl-[acp] | intracellular | 2.3.1.191 | MetaCyc_GHWJ_1557_MONOMER | -
MNXR23879_i | H2O + a trans tetradec-2-enoyl-[acp] <=> an (3R)-3-hydroxymyristoyl-[acp] | intracellular | 4.2.1.59 | MetaCyc_GHWJ_1556_MONOMER | -
4-(phosphonooxy)threonine:NAD oxidoreductase | NADH(2-) + 3-ammonio-2-oxopropyl phosphate(1-) + CO(2) <=> 4-(phosphonooxy)-L-threonine + NAD(+) | intracellular | 1.1.1.262 | MetaCyc_GHWJ_2208_MONOMER | -
R03758 | 2 H(+) + L-2-amino-3-oxobutanoate <=> ammonioacetone + CO(2) | intracellular | 1.1.1.103 | - | -
diphosphate phosphohydrolase | H(+) + 2 phosphate <=> diphosphate(3-) + H2O | intracellular | 3.6.1.1 | MetaCyc_GHWJ_2297_MONOMER | -
GTP:GTP guanylyltransferase | 2 diphosphate(3-) + c-di-GMP(2-) <=> 2 GTP | intracellular | 2.7.7.65 | MetaCyc_GHWJ_40_MONOMER or MetaCyc_GHWJ_447_MONOMER or MetaCyc_GHWJ_548_MONOMER or MetaCyc_GHWJ_549_MONOMER or MetaCyc_GHWJ_687_MONOMER or MetaCyc_GHWJ_825_MONOMER or MetaCyc_GHWJ_909_MONOMER or MetaCyc_GHWJ_930_MONOMER or MetaCyc_GHWJ_1053_MONOMER or MetaCyc_GHWJ_1074_MONOMER or MetaCyc_GHWJ_1137_MONOMER or MetaCyc_GHWJ_1226_MONOMER or MetaCyc_GHWJ_1420_MONOMER or MetaCyc_GHWJ_1726_MONOMER or MetaCyc_GHWJ_1913_MONOMER or MetaCyc_GHWJ_1953_MONOMER or MetaCyc_GHWJ_2481_MONOMER or MetaCyc_GHWJ_2528_MONOMER or MetaCyc_GHWJ_2686_MONOMER or MetaCyc_GHWJ_2688_MONOMER or MetaCyc_GHWJ_2798_MONOMER | -
Deoxynucleoside triphosphate:DNA deoxynucleotidyltransferase | 2'-deoxyribonucleoside triphosphate + DNA <=> diphosphate(3-) + DNA | intracellular | 2.7.7.31, 2.7.7.49, 2.7.7.7 | MetaCyc_GHWJ_2_MONOMER or MetaCyc_GHWJ_8_MONOMER or MetaCyc_GHWJ_235_MONOMER or MetaCyc_GHWJ_375_MONOMER or MetaCyc_GHWJ_1276_MONOMER or MetaCyc_GHWJ_1515_MONOMER or MetaCyc_GHWJ_1536_MONOMER or MetaCyc_GHWJ_1591_MONOMER or MetaCyc_GHWJ_1611_MONOMER or MetaCyc_GHWJ_2214_MONOMER | -
MNXR61655_i | H2O + a RNA-DNA hybrid <=> DNA + a nucleoside monophosphate | intracellular | 3.1.26.4 | MetaCyc_GHWJ_1516_MONOMER or MetaCyc_GHWJ_1553_MONOMER | -
MNXR61639_i | H2O + oligonucleotide <=> a nucleoside monophosphate | intracellular | 3.1.13.3 | MetaCyc_GHWJ_1510_MONOMER | -
MNXR37944_i | a tRNA precursor with a 5' extension and a long 3' trailer <=> a tRNA precursor with a 5' extension + a nucleoside monophosphate | intracellular | 3.1.13.1 | MetaCyc_GHWJ_1263_MONOMER or MetaCyc_GHWJ_1665_MONOMER | -
MNXR38001_i | a tRNA precursor with a 5' extension and a short 3' extension <=> a tRNA precursor with a 5' extension + a nucleoside monophosphate | intracellular | 3.1.13.5 | - | -
MNXR37999_i | ribonucleoside diphosphate + a tRNA precursor with a 5' extension <=> a tRNA precursor with a 5' extension and a short 3' extension + phosphate | intracellular | 2.7.7.56 | MetaCyc_GHWJ_44_MONOMER | -
MNXR37998_i | a tRNA precursor with a 5' extension and a long 3' trailer <=> a tRNA precursor with a 5' extension and a short 3' extension + a nucleoside monophosphate | intracellular | 3.1.13.1 | MetaCyc_GHWJ_1263_MONOMER or MetaCyc_GHWJ_2169_MONOMER or MetaCyc_GHWJ_1665_MONOMER | -
MNXR24313_i | a polycistronic tRNA precursor <=> a tRNA precursor with a 5' extension and a short 3' extension + a polycistronic tRNA precursor | intracellular | 3.1.26.12 | MetaCyc_GHWJ_1351_MONOMER or MetaCyc_GHWJ_2169_MONOMER | -
MNXR19665_i | a tRNA precursor with a 5' extension and a short 3' extension <=> a single-stranded RNA + a tRNA precursor with a short 3' extension | intracellular | 3.1.26.5 | MetaCyc_GHWJ_2169_MONOMER or MetaCyc_GHWJ_2821_MONOMER | -
MNXR19663_i | RNase III mRNA processing substrate <=> RNase III processing product mRNA + 2 a single-stranded RNA | intracellular | 3.1.26.3 | MetaCyc_GHWJ_2169_MONOMER or MetaCyc_GHWJ_886_MONOMER or MetaCyc_GHWJ_1030_MONOMER | -
MNXR19661_i | RNase E degradation substrate mRNA <=> a single-stranded RNA | intracellular | 3.1.26.12 | MetaCyc_GHWJ_1351_MONOMER or MetaCyc_GHWJ_2169_MONOMER | -
MNXR24321_i | RNase E mRNA processing substrate <=> RNase E processing product mRNA + a single-stranded RNA | intracellular | 3.1.26.12 | MetaCyc_GHWJ_1351_MONOMER or MetaCyc_GHWJ_2169_MONOMER | -
MNXR24322_i | 5S rRNA + 2 a single-stranded RNA <=> 9S rRNA | intracellular | 3.1.26.12 | MetaCyc_GHWJ_1351_MONOMER or MetaCyc_GHWJ_2169_MONOMER | -
MNXR24323_i | RNase G degradation substrate mRNA <=> 2 a single-stranded RNA | intracellular | 3.1.26.12 | MetaCyc_GHWJ_1351_MONOMER or MetaCyc_GHWJ_2169_MONOMER | -
MNXR24308_i | a tRNA precursor with a 5' extension <=> a single-stranded RNA + an uncharged tRNA | intracellular | 3.1.26.5 | MetaCyc_GHWJ_2169_MONOMER or MetaCyc_GHWJ_2821_MONOMER | -
MNXR38002_i | a tRNA precursor with a short 3' extension <=> an uncharged tRNA + a nucleoside monophosphate | intracellular | 3.1.13.5 | - | -
MNXR38000_i | ribonucleoside diphosphate + an uncharged tRNA <=> a tRNA precursor with a short 3' extension + phosphate | intracellular | 2.7.7.56 | MetaCyc_GHWJ_44_MONOMER | -
MNXR38004_i | a nucleoside monophosphate <=> mutated tRNA | intracellular | 3.1.13.1 | MetaCyc_GHWJ_1263_MONOMER or MetaCyc_GHWJ_1665_MONOMER | -
MNXR36848_i | a nucleoside monophosphate <=> RNase II degradation substrate mRNA | intracellular | 3.1.13.1 | MetaCyc_GHWJ_1263_MONOMER or MetaCyc_GHWJ_2169_MONOMER or MetaCyc_GHWJ_1665_MONOMER | -
5'-ribonucleotide phosphohydrolase | H2O + a nucleoside monophosphate <=> ribonucleoside + phosphate | intracellular | 3.1.3.31, 3.1.3.5 | MetaCyc_GHWJ_1870_MONOMER | -
MNXR36846_i | DNA <=> DNA + a nucleoside monophosphate | intracellular | 3.1.11.2 | MetaCyc_GHWJ_184_MONOMER | -
MNXR61637_i | H2O + single-stranded DNA <=> a single-stranded oligodeoxyribonucleotide + a nucleoside monophosphate | intracellular | 3.1.11.6 | MetaCyc_GHWJ_1909_MONOMER or MetaCyc_GHWJ_2188_MONOMER | -
MNXR36914_i | DNA + 2,6-diamino-5-formamido-4-hydroxypyrimidine <=> a DNA containing ring-opened 7-methylguanine + H2O | intracellular | 3.2.2.23 | MetaCyc_GHWJ_709_MONOMER | -
MNXR61738_i | DNA + an alkylated nucleobase <=> an alkylated DNA + H2O | intracellular | 3.2.2.21 | MetaCyc_GHWJ_1328_MONOMER | -
MNXR24306_i | a polycistronic tRNA precursor <=> a polycistronic tRNA precursor + a tRNA precursor with a 5' extension and a long 3' trailer | intracellular | 3.1.26.12 | MetaCyc_GHWJ_1351_MONOMER or MetaCyc_GHWJ_2169_MONOMER | -
MNXR62024_i | H(+) + isobutyryl-CoA + FAD <=> H(+) + FADH2 + methylacrylyl-CoA | intracellular | 1.3.8.- | - | -
MNXR62029_i | H2O + methylacrylyl-CoA <=> 3-hydroxy-2-methylpropanoyl-CoA(4-) | intracellular | 4.2.1.17 | MetaCyc_GHWJ_2718_MONOMER | -
3-Hydroxy-2-methylpropanoyl-CoA hydrolase | H(+) + CoA + 3-hydroxy-2-isobutyrate <=> 3-hydroxy-2-methylpropanoyl-CoA(4-) + H2O | intracellular | 3.1.2.4 | - | -
MNXR63160_i | H2O + 4-hydroxy-2-nonenal-[Cys-Gly] conjugate <=> glycine + 4-hydroxy-2-nonenal-[L-Cys] conjugate | intracellular | 3.4.11.2 | MetaCyc_GHWJ_1267_MONOMER | -
MNXR36124_i | S-alkyl-L-cysteine + glycine <=> a [Cys-Gly]-S-conjugate + H2O | intracellular | 3.4.11.2 | MetaCyc_GHWJ_1267_MONOMER | -
MNXR22523_i | H2O + an oxidized amicyanin + methylammonium <=> NH4(+) + a reduced amicyanin + formaldehyde | intracellular | 1.4.9.1 | MetaCyc_GHWJ_568_MONOMER or MetaCyc_GHWJ_571_MONOMER | -
MNXR22524_i | 2 H(+) + 2 a reduced cytochrome cL + formaldehyde <=> 2 an oxidized cytochrome cL + methanol | intracellular | 1.1.2.7 | MetaCyc_GHWJ_2091_MONOMER | -
MNXR37386_i | 2 an oxidized cytochrome cL + a primary alcohol <=> 2 a reduced cytochrome cL + aldehyde | intracellular | 1.1.2.7 | MetaCyc_GHWJ_2091_MONOMER | -
MNXR61871_i | H2O + an alkylamine + an oxidized cytochrome c550 <=> NH4(+) + aldehyde + a reduced cytochrome c550 | intracellular | 1.4.2.- | MetaCyc_GHWJ_568_MONOMER or MetaCyc_GHWJ_571_MONOMER | -
MNXR24109_i | H2O + [tRNAArg2]-adenosine34 <=> NH4(+) + [tRNAArg2]-inosine34 | intracellular | 3.5.4.- | MetaCyc_GHWJ_1886_MONOMER | -
MNXR37222_i | 4 H(+) + H2O + 4 porphobilinogen(1-) <=> 4 H(+) + 4 NH4(+) + hydroxymethylbilane | intracellular | 2.5.1.61 | MetaCyc_GHWJ_36_MONOMER | -
MNXR32575_i | H2O + uroporphyrinogen III(8-) <=> hydroxymethylbilane | intracellular | 4.2.1.75 | MetaCyc_GHWJ_35_MONOMER | -
MNXR61880_i | protein polypeptide chain + Arg-tRNA(Arg) <=> tRNA(Arg) + a [protein]-L-arginine | intracellular | 2.3.2.8 | MetaCyc_GHWJ_954_MONOMER or MetaCyc_GHWJ_1098_MONOMER | -
MNXR61742_i | protein polypeptide chain <=> a peptide | intracellular | 3.4.11.15, 3.4.11.20, 3.4.11.21, 3.4.11.3, 3.4.11.6, 3.4.18.1, 3.4.21.-, 3.4.21.1, 3.4.21.10, 3.4.21.100, 3.4.21.102, 3.4.21.103, 3.4.21.106, 3.4.21.107, 3.4.21.108, 3.4.21.109, 3.4.21.112, 3.4.21.117, 3.4.21.118, 3.4.21.12, 3.4.21.19, 3.4.21.2, 3.4.21.20, 3.4.21.25, 3.4.21.26, 3.4.21.3, 3.4.21.34, 3.4.21.35, 3.4.21.36, 3.4.21.37, 3.4.21.39, 3.4.21.4, 3.4.21.48, 3.4.21.49, 3.4.21.50, 3.4.21.53, 3.4.21.57, 3.4.21.59, 3.4.21.61, 3.4.21.62, 3.4.21.63, 3.4.21.64, 3.4.21.65, 3.4.21.66, 3.4.21.67, 3.4.21.70, 3.4.21.71, 3.4.21.76, 3.4.21.78, 3.4.21.79, 3.4.21.80, 3.4.21.81, 3.4.21.82, 3.4.21.90, 3.4.21.91, 3.4.21.92, 3.4.21.93, 3.4.21.94, 3.4.21.96, 3.4.21.97, 3.4.21.99, 3.4.22.1, 3.4.22.10, 3.4.22.15, 3.4.22.16, 3.4.22.2, 3.4.22.25, 3.4.22.27, 3.4.22.3, 3.4.22.30, 3.4.22.31, 3.4.22.32, 3.4.22.33, 3.4.22.34, 3.4.22.35, 3.4.22.37, 3.4.22.38, 3.4.22.39, 3.4.22.41, 3.4.22.42, 3.4.22.43, 3.4.22.44, 3.4.22.46, 3.4.22.47, 3.4.22.48, 3.4.22.50, 3.4.22.51, 3.4.22.52, 3.4.22.6, 3.4.22.67, 3.4.22.7, 3.4.22.8, 3.4.23.1, 3.4.23.12, 3.4.23.16, 3.4.23.18, 3.4.23.19, 3.4.23.2, 3.4.23.20, 3.4.23.21, 3.4.23.22, 3.4.23.23, 3.4.23.24, 3.4.23.25, 3.4.23.26, 3.4.23.28, 3.4.23.29, 3.4.23.3, 3.4.23.30, 3.4.23.31, 3.4.23.32, 3.4.23.34, 3.4.23.40, 3.4.23.41, 3.4.23.42, 3.4.23.44, 3.4.23.47, 3.4.23.49, 3.4.23.5, 3.4.24.1, 3.4.24.11, 3.4.24.12, 3.4.24.15, 3.4.24.17, 3.4.24.18, 3.4.24.20, 3.4.24.21, 3.4.24.22, 3.4.24.23, 3.4.24.24, 3.4.24.25, 3.4.24.26, 3.4.24.27, 3.4.24.28, 3.4.24.29, 3.4.24.30, 3.4.24.31, 3.4.24.33, 3.4.24.34, 3.4.24.35, 3.4.24.36, 3.4.24.37, 3.4.24.38, 3.4.24.39, 3.4.24.40, 3.4.24.41, 3.4.24.42, 3.4.24.43, 3.4.24.44, 3.4.24.45, 3.4.24.46, 3.4.24.47, 3.4.24.48, 3.4.24.49, 3.4.24.50, 3.4.24.51, 3.4.24.52, 3.4.24.53, 3.4.24.54, 3.4.24.6, 3.4.24.60, 3.4.24.61, 3.4.24.62, 3.4.24.63, 3.4.24.65, 3.4.24.66, 3.4.24.67, 3.4.24.69, 3.4.24.72, 3.4.24.73, 3.4.24.74, 3.4.24.78, 3.4.24.81, 3.4.24.83, 3.4.24.85, 3.4.25.1, 5.3.4.1 | MetaCyc_GHWJ_400_MONOMER or MetaCyc_GHWJ_1445_MONOMER or MetaCyc_GHWJ_1443_MONOMER | -
MNXR61739_i | H2O + a peptide <=> an L-amino acid + a peptide | intracellular | 3.4.11.1, 3.4.11.14, 3.4.11.16, 3.4.11.9, 3.4.16.5, 3.4.17.1, 3.4.17.18, 3.4.17.19 | MetaCyc_GHWJ_234_MONOMER or MetaCyc_GHWJ_2124_MONOMER or MetaCyc_GHWJ_2203_MONOMER | -
MNXR61786_i | H2O + a peptide with a leader sequence <=> a leader sequence + a peptide | intracellular | 3.4.21.89 | MetaCyc_GHWJ_884_MONOMER or MetaCyc_GHWJ_1028_MONOMER | -
MNXR61744_i | H2O + a protein with N-terminal methionine <=> L-methionine zwitterion + a peptide | intracellular | 3.4.11.18 | MetaCyc_GHWJ_116_MONOMER or MetaCyc_GHWJ_1568_MONOMER | -
MNXR63596_i | thioredoxin + a protein-L-methionine-(S)-S-oxide <=> thioredoxin disulfide + H2O + L-methionine zwitterion | intracellular | 1.8.4.11 | MetaCyc_GHWJ_14_MONOMER or MetaCyc_GHWJ_2136_MONOMER | -
MNXR63926_i | thioredoxin + alkyl hydroperoxide <=> thioredoxin disulfide + H2O + a primary alcohol | intracellular | 1.11.1.15 | MetaCyc_GHWJ_1588_MONOMER | -
MNXR61450_i | [protein]-disulfide + H2O + a primary alcohol <=> alkyl hydroperoxide + 2 peptidyl-cysteine | intracellular | 1.11.1.15 | MetaCyc_GHWJ_1588_MONOMER | -
2'-Deoxyribonucleoside diphosphate:oxidized-thioredoxin 2'-oxidoreductase | thioredoxin + ribonucleoside diphosphate <=> thioredoxin disulfide + H2O + 2'-deoxyribonucleoside diphosphate | intracellular | 1.17.4.1 | MetaCyc_GHWJ_1252_MONOMER or MetaCyc_GHWJ_1253_MONOMER or MetaCyc_GHWJ_2601_MONOMER | -
MNXR64198_i | thioredoxin <=> thioredoxin disulfide + 2 e(-) | intracellular | - | - | -
MNXR62447_i | a peptide + a protein c-terminal S-farnesyl-L-cysteine <=> a protein S-farnesyl-L-cysteine | intracellular | 3.4.24.84 | MetaCyc_GHWJ_1511_MONOMER | -
MNXR61783_i | oligopeptide <=> a peptide | intracellular | 3.4.21.83, 3.4.24.16, 3.4.24.70 | MetaCyc_GHWJ_162_MONOMER | -
MNXR61809_i | H2O + a O-sialoglycoprotein <=> a peptide | intracellular | 3.4.24.57 | MetaCyc_GHWJ_2385_MONOMER | -
MNXR61747_i | L-proline + a peptide <=> a L-prolyl peptide + H2O | intracellular | 3.4.11.5 | MetaCyc_GHWJ_2373_MONOMER | -
MNXR61801_i | a cleaved type IV prepillin + a peptide <=> a type IV prepillin | intracellular | 3.4.23.43 | MetaCyc_GHWJ_2282_MONOMER | -
MNXR61806_i | H2O + peptidoglycan <=> N-acetylmuramate + a peptide | intracellular | 3.4.24.32, 3.5.1.28 | MetaCyc_GHWJ_2768_MONOMER or MetaCyc_GHWJ_1413_MONOMER | -
ATP:protein phosphotransferase | ATP + protein polypeptide chain <=> a phosphoprotein + ADP | intracellular | 2.7.1.13, 2.7.11.1, 2.7.11.10, 2.7.11.11, 2.7.11.12, 2.7.11.13, 2.7.11.17, 2.7.11.21, 2.7.11.22, 2.7.11.24, 2.7.11.25, 2.7.11.30, 2.7.11.8, 2.7.11.9, 2.7.12.1, 2.7.12.2 | MetaCyc_GHWJ_46_MONOMER or MetaCyc_GHWJ_156_MONOMER or MetaCyc_GHWJ_347_MONOMER or MetaCyc_GHWJ_1316_MONOMER | -
MNXR22215_i | 2 Fe(2+) + 2 dioxygen <=> 2 Fe(3+) + 2 superoxide | intracellular | - | - | -
MNXR62621_i | H(+) + Fe(2+) + hydrogen peroxide <=> Fe(3+) + H2O + hydroxyl | intracellular | - | - | -
MNXR62372_i | H(+) + 8-oxo-dGTP <=> dGTP(3-) + hydroxyl | intracellular | - | - | -
MNXR62371_i | H(+) + 8-oxo-GTP <=> GTP + hydroxyl | intracellular | - | - | -
superoxide:superoxide oxidoreductase | 2 H(+) + 2 superoxide <=> hydrogen peroxide + dioxygen | intracellular | 1.15.1.1 | MetaCyc_GHWJ_403_MONOMER | -
L-phenylalanine,tetrahydrobiopterin:oxygen oxidoreductase(4-hydroxylating) | 5,6,7,8-tetrahydrobiopterin + dioxygen + L-phenylalanine <=> 4a-hydroxytetrahydrobiopterin + L-tyrosine zwitterion | intracellular | 1.14.16.1 | - | -
R07465 | 2-iminoacetate + C15815 + L-tyrosine zwitterion <=> 4-methyl-5-(2-phosphonatooxyethyl)thiazole(2-) | intracellular | - | Mfla_2637 | -
R07464 | 4-methyl-5-(2-phosphonatooxyethyl)thiazole(2-) <=> C15815 + 1-deoxy-D-xylulose 5-phosphate(2-) + L-tyrosine zwitterion | intracellular | - | Mfla_2637 | -
O3-Acetyl-L-serine acetate-lyase (adding hydrogen sulfide) | 2 H(+) + acetate + L-selenocysteine zwitterion <=> H(+) + O-acetyl-L-serine zwitterion + hydrogen selenide | intracellular | 2.5.1.47 | MetaCyc_GHWJ_1907_MONOMER | -
MNXR24189_i | H(+) + heptosyl-Kdo2-lipid IVA + ADP <=> (KDO)2-lipid IVA + ADP-L-glycero-beta-D-manno-heptose | intracellular | - | MetaCyc_GHWJ_776_MONOMER | -
MNXR37951_i | H(+) + ADP + (heptosyl)2-Kdo2-lipid A <=> ADP-L-glycero-beta-D-manno-heptose + heptosyl-Kdo2-lipid A | intracellular | 2.-.-.- | MetaCyc_GHWJ_791_MONOMER | -
MNXR37953_i | 2 H(+) + ADP-L-glycero-beta-D-manno-heptose + Kdo2-lipid A(6-) <=> ADP + heptosyl-Kdo2-lipid A | intracellular | 2.4.-.- | MetaCyc_GHWJ_776_MONOMER | -
MNXR37961_i | H(+) + ADP + lipid A-core <=> ADP-L-glycero-beta-D-manno-heptose + galactosyl-(glucosyl)3-(heptosyl)3-Kdo2-lipid A-bisphosphate | intracellular | 2.4.-.- | - | -
MNXR63881_i | H(+) + UDP + galactosyl-(glucosyl)3-(heptosyl)3-Kdo2-lipid A-bisphosphate <=> UDP-D-glucose(2-) + galactosyl-(glucosyl)2-(heptosyl)3-Kdo2-lipid A-bisphosphate | intracellular | 2.4.1.58 | - | -
MNXR63880_i | H(+) + UDP + galactosyl-(glucosyl)2-(heptosyl)3-Kdo2-lipid A-bisphosphate <=> UDP-D-glucose(2-) + galactosyl-glucosyl-(heptosyl)3-Kdo2-lipid A-bisphosphate | intracellular | 2.4.1.73 | - | -